Pathway: Biosynthesis of nucleotide sugars - Argiope bruennichi (wasp spider)
KEGG pathway abru01250
Organism: Argiope bruennichi (wasp spider) (Eukaryotes > Animals > other Arthropods > Chelicerates)
Genes are placed on KEGG's reference pathway by orthology. The organism may not use every step.
Class: Pathway map

## UDP-GlcNAc biosynthesis, eukaryotes, Fru-6P => UDP-GlcNAc (module M00892, complete in this genome)
1. D-Fructose 6-phosphate => D-Glucosamine 6-phosphate. L-Glutamine + D-Fructose 6-phosphate <=> L-Glutamate + D-Glucosamine 6-phosphate (R00768, EC 2.6.1.16). Catalysed by glutamine---fructose-6-phosphate transaminase (isomerizing): 129957041, 129971187.
2. D-Glucosamine 6-phosphate => N-Acetyl-D-glucosamine 6-phosphate. Acetyl-CoA + D-Glucosamine 6-phosphate <=> CoA + N-Acetyl-D-glucosamine 6-phosphate (R02058, EC 2.3.1.4). Catalysed by glucosamine-phosphate N-acetyltransferase: Gnpnat (129975737).
3. N-Acetyl-D-glucosamine 6-phosphate <=> N-Acetyl-alpha-D-glucosamine 1-phosphate (R08193, EC 5.4.2.3). Catalysed by phosphoacetylglucosamine mutase: nst (129971554).
4. N-Acetyl-alpha-D-glucosamine 1-phosphate => UDP-N-acetyl-alpha-D-glucosamine. UTP + N-Acetyl-alpha-D-glucosamine 1-phosphate <=> Diphosphate + UDP-N-acetyl-alpha-D-glucosamine (R00416, EC 2.7.7.23). Catalysed by UDP-N-acetylglucosamine/UDP-N-acetylgalactosamine diphosphorylase: mmy (129984032).

## UDP-Glc biosynthesis, Glc => UDP-Glc (module M00549, complete in this genome)
1. alpha-D-Glucose => alpha-D-Glucose 6-phosphate. ATP + alpha-D-Glucose <=> ADP + alpha-D-Glucose 6-phosphate (R01786, EC 2.7.1.1). Catalysed by hexokinase: 129956540, 129958214, 129958442, 129960460, 129962857.
2. alpha-D-Glucose 6-phosphate => D-Glucose 1-phosphate. D-Glucose 1-phosphate <=> alpha-D-Glucose 6-phosphate (R00959, EC 5.4.2.2). Catalysed by phosphoglucomutase: Pgm1 (129976146), 129980595; phosphoglucomutase / phosphopentomutase: Pgm2a (129958985).
3. D-Glucose 1-phosphate => UDP-glucose. UTP + D-Glucose 1-phosphate <=> Diphosphate + UDP-glucose (R00289, EC 2.7.7.9). Catalysed by UTP--glucose-1-phosphate uridylyltransferase: 129962230, 129965913, 129984401.

## GDP-Man biosynthesis, Man => GDP-Man (module M01015, complete in this genome)
1. D-Mannose => D-Mannose 6-phosphate. ATP + D-Mannose <=> ADP + D-Mannose 6-phosphate (R01326, EC 2.7.1.1). Catalysed by hexokinase: 129956540, 129958214, 129958442, 129960460, 129962857.
2. D-Mannose 6-phosphate <=> D-Mannose 1-phosphate (R01818, EC 5.4.2.8). Catalysed by phosphomannomutase: 129958782, 129969483.
3. D-Mannose 1-phosphate => GDP-mannose. GTP + D-Mannose 1-phosphate <=> Diphosphate + GDP-mannose (R00885, EC 2.7.7.13). Catalysed by mannose-1-phosphate guanylyltransferase: Gmppa (129958525), Gmppb (129964029).

## UDP-Gal biosynthesis, Gal => UDP-Gal (module M00554, complete in this genome)
1. alpha-D-Galactose => alpha-D-Galactose 1-phosphate. ATP + alpha-D-Galactose <=> ADP + alpha-D-Galactose 1-phosphate (R01092, EC 2.7.1.6). Catalysed by galactokinase: 129967160.
2. alpha-D-Galactose 1-phosphate => UDP-alpha-D-galactose. UDP-glucose + alpha-D-Galactose 1-phosphate <=> D-Glucose 1-phosphate + UDP-alpha-D-galactose (R00955, EC 2.7.7.12). Catalysed by UDPglucose--hexose-1-phosphate uridylyltransferase: 129991056, 129991890.

## GDP-L-Fuc biosynthesis, GDP-Man => GDP-L-Fuc (module M01016, complete in this genome)
1. GDP-mannose => GDP-4-dehydro-6-deoxy-D-mannose. GDP-mannose <=> GDP-4-dehydro-6-deoxy-D-mannose + H2O (R00888, EC 4.2.1.47). Catalysed by GDPmannose 4,6-dehydratase: Gmd (129972537).
2. GDP-4-dehydro-6-deoxy-D-mannose => GDP-L-fucose. GDP-L-fucose + NADP+ <=> GDP-4-dehydro-6-deoxy-D-mannose + NADPH + H+ (R05692, EC 1.1.1.271). Catalysed by GDP-L-fucose synthase: Gmer (129963301).

## GDP-L-Fuc biosynthesis, L-Fuc => GDP-L-Fuc (module M01001, complete in this genome)
1. L-Fucose => L-Fucose 1-phosphate. ATP + L-Fucose <=> ADP + L-Fucose 1-phosphate (R03161, EC 2.7.1.52). Catalysed by fucokinase: 129971674.
2. L-Fucose 1-phosphate => GDP-L-fucose. GTP + L-Fucose 1-phosphate <=> Diphosphate + GDP-L-fucose (R01951, EC 2.7.7.30). Catalysed by fucose-1-phosphate guanylyltransferase: 129981885.

## CMP-Neu5Ac/Neu5Gc biosynthesis, animals, UDP-GlcNAc => CMP-Neu5Ac => CMP-Neu5Gc (module M00955, partly present)
1. UDP-N-acetyl-alpha-D-glucosamine => N-Acetyl-D-mannosamine. Reaction R00414. No gene is listed for this step.
2. N-Acetyl-D-mannosamine => N-Acetyl-D-mannosamine 6-phosphate. Reaction R02705. No gene is listed for this step.
3. N-Acetyl-D-mannosamine 6-phosphate => N-Acetylneuraminate 9-phosphate. N-Acetylneuraminate 9-phosphate + Orthophosphate <=> N-Acetyl-D-mannosamine 6-phosphate + Phosphoenolpyruvate + H2O (R04435, EC 2.5.1.56, 2.5.1.57). Catalysed by sialic acid synthase: 129958113, 129958114, 129958115.
4. N-Acetylneuraminate 9-phosphate => N-Acetylneuraminate. N-Acetylneuraminate 9-phosphate + H2O <=> N-Acetylneuraminate + Orthophosphate (R01805, EC 3.1.3.29). Catalysed by N-acylneuraminate-9-phosphatase: 129981879.
5. N-Acetylneuraminate <=> CMP-N-acetylneuraminate. CTP + N-Acetylneuraminate <=> Diphosphate + CMP-N-acetylneuraminate (R01117, EC 2.7.7.43). Catalysed by N-acylneuraminate/3-deoxy-D-glycero-D-galacto-nononate cytidylyltransferase: Csas (129983717).
6. CMP-N-acetylneuraminate <=> CMP-N-glycoloylneuraminate. Reaction R01115. No gene is listed for this step.

## UDP-Xyl/L-Ara biosynthesis, UDP-Glc => UDP-Xyl => UDP-L-Ala (module M00997, partly present)
1. UDP-glucose => UDP-glucuronate. UDP-glucose + H2O + 2 NAD+ <=> UDP-glucuronate + 2 NADH + 2 H+ (R00286, EC 1.1.1.22). Catalysed by UDPglucose 6-dehydrogenase: sgl (129989043).
2. UDP-glucuronate => UDP-D-xylose. UDP-glucuronate <=> UDP-D-xylose + CO2 (R01384, EC 4.1.1.35). Catalysed by UDP-glucuronate decarboxylase: 129976263.
3. UDP-D-xylose <=> UDP-L-arabinose. Reaction R01473. No gene is listed for this step.

## Further reactions
D-Fructose 6-phosphate <=> D-Mannose 6-phosphate. D-Mannose 6-phosphate <=> D-Fructose 6-phosphate (R00772, EC 5.3.1.8). Catalysed by mannose-6-phosphate isomerase: Mpi (129964024).
N-Acetyl-alpha-D-galactosamine 1-phosphate => UDP-N-acetyl-D-galactosamine. UTP + N-Acetyl-alpha-D-galactosamine 1-phosphate <=> Diphosphate + UDP-N-acetyl-D-galactosamine (R10183, EC 2.7.7.83). Catalysed by UDP-N-acetylglucosamine/UDP-N-acetylgalactosamine diphosphorylase: mmy.
D-Mannose 6-phosphate => 3-Deoxy-D-glycero-D-galacto-non-2-ulopyranosonate 9-phosphate. Phosphoenolpyruvate + D-Mannose 6-phosphate + H2O <=> 3-Deoxy-D-glycero-D-galacto-non-2-ulopyranosonate 9-phosphate + Orthophosphate (R11439, EC 2.5.1.132). Catalysed by sialic acid synthase: 129958113, 129958114, 129958115.
3-Deoxy-D-glycero-D-galacto-non-2-ulopyranosonate => CMP-3-deoxy-D-glycero-D-galacto-non-2-ulopyranosonate. CTP + 3-Deoxy-D-glycero-D-galacto-non-2-ulopyranosonate <=> Diphosphate + CMP-3-deoxy-D-glycero-D-galacto-non-2-ulopyranosonate (R11441, EC 2.7.7.92). Catalysed by N-acylneuraminate/3-deoxy-D-glycero-D-galacto-nononate cytidylyltransferase: Csas.
myo-Inositol => D-Glucuronate. myo-Inositol + Oxygen <=> D-Glucuronate + H2O (R01184, EC 1.13.99.1). Catalysed by inositol oxygenase: 129983941.
N-Acetyl-D-glucosamine => N-Acetyl-D-glucosamine 6-phosphate. ATP + N-Acetyl-D-glucosamine <=> ADP + N-Acetyl-D-glucosamine 6-phosphate (R01201, EC 2.7.1.59). Catalysed by N-acetylglucosamine kinase: 129966670.
UDP-glucose <=> UDP-alpha-D-galactose (R00291, EC 5.1.3.2). Catalysed by UDP-glucose 4-epimerase: 129959869, Gale (129988635).
alpha-D-Glucose 6-phosphate <=> D-Fructose 6-phosphate (R13199, EC 5.3.1.9). Catalysed by glucose-6-phosphate isomerase: Pgi (129987831).
D-Fructose => D-Fructose 6-phosphate. ATP + D-Fructose <=> ADP + D-Fructose 6-phosphate (R00760, EC 2.7.1.1). Catalysed by hexokinase: 129956540, 129958214, 129958442, 129960460, 129962857.
D-Glucosamine => D-Glucosamine 6-phosphate. ATP + D-Glucosamine <=> ADP + D-Glucosamine 6-phosphate (R01961, EC 2.7.1.1). Catalysed by hexokinase: 129956540, 129958214, 129958442, 129960460, 129962857.
N-Acetyl-D-galactosamine => N-Acetyl-alpha-D-galactosamine 1-phosphate. N-Acetyl-D-galactosamine + ATP <=> N-Acetyl-alpha-D-galactosamine 1-phosphate + ADP (R08967, EC 2.7.1.157). Catalysed by N-acetylgalactosamine kinase: Galk (129958141).

## Modules complete in this genome
UDP-Glc biosynthesis, Glc => UDP-Glc (M00549)
UDP-Gal biosynthesis, Gal => UDP-Gal (M00554)
UDP-GlcNAc biosynthesis, eukaryotes, Fru-6P => UDP-GlcNAc (M00892)
GDP-L-Fuc biosynthesis, GDP-Man => GDP-L-Fuc (M01016)
UDP-GlcNAc biosynthesis, GlcNAc => UDP-GlcNAc (M01003)
GDP-Man biosynthesis, Man => GDP-Man (M01015)
GDP-L-Fuc biosynthesis, L-Fuc => GDP-L-Fuc (M01001)
GDP-Man biosynthesis, Fru-6P => GDP-Man (M01000)
